Unconfirmed_Organism:___SEED_model (rprops/Ramlibacter--CW): beta-Alanine metabolism
Organism: an organism or community that the file does not name
5 reactions and 18 genes.
The model file names no subsystems; reactions are grouped by the subsystem or pathway that their identifiers have in BiGG, VMH, KEGG or MetaCyc, so a group may be only a fragment of its pathway.

- L-Alanine + 3-Oxopropanoate <-> Pyruvate + beta-Alanine in the cytosol_0. L-Alanine:3-oxopropanoate aminotransferase (EC 2.6.1.18), encoded by Ga0182879_103033.
- NADH + 2 H+ + beta-Alanine <-> H2O + NAD + 3-Aminopropanal in the cytosol_0. 3 aminopropanal NAD plus oxidoreductase (EC 1.2.1.-, 1.2.1.19, 1.2.1.3), encoded by Ga0182879_10892 or Ga0182879_101115.
- H2O + O2 + 1,3-Propanediamine <-> NH3 + H2O2 + 3-Aminopropanal in the cytosol_0. primary amine oxidase (EC 1.4.3.21, 1.4.3.22, 1.4.3.6), encoded by Ga0182879_10116.
- 3-Hydroxypropanoyl-CoA <-> H2O + Acrylyl-CoA in the cytosol_0. 3-Hydroxypropionyl-CoA hydro-lyase (EC 4.2.1.116, 4.2.1.17), encoded by (Ga0182879_103039 or Ga0182879_103738 or Ga0182879_105885 or Ga0182879_101437 or Ga0182879_109833 or Ga0182879_101463 or Ga0182879_101328 or Ga0182879_103914 or Ga0182879_109359 or Ga0182879_103046 or Ga0182879_101442) or (Ga0182879_108917 or Ga0182879_110237).
- L-Aspartate + H+ -> CO2 + beta-Alanine in the cytosol_0. L aspartate 1 carboxy lyase beta alanine forming (EC 4.1.1.11, 4.1.1.15), encoded by Ga0182879_101312.